iPC815 (BioModels BIOMD0000001082): Aminobenzoate degradation
Organism: an unnamed organism
1 reaction and 1 gene.
The model assigns no subsystems; reactions are grouped by the KEGG pathway of their KEGG reaction, so a group may be only a fragment of its pathway.

1. 3-hydroxyacyl-CoA dehydratase (3-hydroxybutanoyl-CoA), EC 4.2.1.150, 4.2.1.17, 4.2.1.55
   (S)-3-Hydroxybutanoyl-CoA <-> Crotonoyl-CoA + H2O  (cytosol)
   Genes: fadB [YPO3766]
   Rhea 26559, 26558; KEGG R03026; MetaNetX MNXR97883